One subsystem of 645463.57 (emmamglass/PATHGENN), a genome-scale metabolic model of Clostridioides difficile R20291: 31 reactions and 51 genes.
The model file names no subsystems; reactions are grouped by the subsystem or pathway that their identifiers have in BiGG, VMH, KEGG or MetaCyc, so a group may be only a fragment of its pathway.
Identifiers like cdc:CD196_3340 are KEGG genes, often of other species, which seem to stand in for this genome's matching genes.

1. ARGDC, EC 4.1.1.19
   L-Arginine + H+ <=> CO2 + Agmatine  (cytosol)
   Genes: cdc:CD196_3340 or cdc:CD196_0838

2. Agmatinase, EC 3.5.3.11
   H2O + Agmatine => Urea + Putrescine  (cytosol)
   Genes: cdf:CD630_08910

3. Urea:carbon-dioxide ligase (ADP-forming), EC 6.3.4.6
   ATP + Urea + H2CO3 <=> ADP + Phosphate + H+ + Allophanate  (cytosol)
   Genes: htq:FRZ44_06530

4. Urea-1-carboxylate amidohydrolase, EC 3.5.1.54
   Allophanate + H2O + 3 H+ => 2 CO2 + 2 NH3  (cytosol)
   Genes: rle:pRL100433 or ndp:E2C04_14660

5. Acetyl-Coa:Putrescine N-Acetyltransferase, EC 2.3.1.57
   Putrescine + Acetyl-CoA => N-Acetylputrescine + CoA + H+  (cytosol)
   Genes: bmyc:DJ92_5606 or cdc:CD196_1072 or cbe:Cbei_0012 or fno:Fnod_1206 or erd:G7062_03840

6. 5-Aminopentanoate:lipoate oxidoreductase (cyclizing), EC 1.21.4.1
   (R)-Lipoic acid + 5-Aminopentanoate <=> D-Proline + Dihydrolipoate  (cytosol)
   Genes: ccha:ELD05_12230 or cdf:CD630_32410 or aft:BBF96_15365 or cdf:CD630_32440 or toc:Toce_1683 or btp:D805_1400 or cdc:CD196_0399 or toc:Toce_1679 or deu:DBW_0111

7. rxn05124, EC 1.4.3.-, 1.4.3.M3
   O2 + gamma-L-Glutamylputrescine + H2O => gamma-glutamyl-gamma-butyraldehyde + H2O2 + NH3  (cytosol)
   Genes: btt:HD73_0482 or dpb:BABL1_gene_912

8. 2-N-acetyl-L-ornithine:2-oxoglutarate 5-aminotransferase, EC 2.6.1.11
   N-Acetylornithine + 2-Oxoglutarate <=> 2-Acetamido-5-oxopentanoate + L-Glutamate  (cytosol)
   Genes: cdc:CD196_1901

9. Amino-Acid N-Acetyltransferase, EC 2.3.1.1
   Acetyl-CoA + L-Glutamate => N-Acetyl-L-glutamate + CoA + H+  (cytosol)
   Genes: mfz:AOB57_009545 or csr:Cspa_c42080 or dsy:DSY1415 or cdc:CD196_1903

10. ACETYLGLUTKIN-RXN, EC 2.7.2.8
   ATP + N-Acetyl-L-glutamate <=> ADP + n-acetylglutamyl-phosphate  (cytosol)
   Genes: cdc:CD196_1902

11. N-Acetyl-G-Glutamyl-Phosphate Reductase, Irreversible, Mitochondrial, EC 1.2.1.38
   n-acetylglutamyl-phosphate + NADPH + H+ <=> NADP + Phosphate + 2-Acetamido-5-oxopentanoate  (cytosol)
   Genes: cdc:CD196_1904

12. 2-N-acetyl-L-ornithine:L-glutamate N-acetyltransferase, EC 2.3.1.35
   L-Glutamate + N-Acetylornithine <=> Ornithine + N-Acetyl-L-glutamate  (cytosol)
   Genes: cdc:CD196_1903

13. L-Ornithine Ammonia-Lyase (Cyclizing; L-Proline-Forming), EC 4.3.1.12
   Ornithine => L-Proline + NH3  (cytosol)
   Genes: cdc:CD196_0484

14. 1-pyrroline-5-carboxylate reductase, EC 1.5.1.2
   L-Proline + NADP <=> 1-Pyrroline-5-carboxylate + NADPH + 2 H+  (cytosol)
   Genes: cdc:CD196_1368 or cdc:CD196_3096 or tphg:FUT81_06700 or fpla:A4U99_07255

15. 1-pyrroline-5-carboxylate reductase, EC 1.5.1.2
   NAD + L-Proline <=> NADH + 2 H+ + 1-Pyrroline-5-carboxylate  (cytosol)
   Genes: cdc:CD196_1368 or cdc:CD196_3096 or tphg:FUT81_06700 or fpla:A4U99_07255

16. Proline Racemase, EC 5.1.1.4
   L-Proline => D-Proline  (cytosol)
   Genes: cdf:CD630_32370 or apra:G3A50_21160

17. Carbamoyl-phosphate:L-ornithine carbamoyltransferase, EC 2.1.3.3
   Ornithine + Carbamoylphosphate => Citrulline + Phosphate + H+  (cytosol)
   Genes: cdc:CD196_1900 or csci:HDCHBGLK_00892

18. N-acetyl-L-citrulline amidohydrolase, EC 3.5.1.16
   N-Acetyl-L-citrulline + H2O <=> Acetate + Citrulline  (cytosol)
   Genes: cdc:CD196_0319

19. 2-N-acetyl-L-ornithine amidohydrolase, EC 3.5.1.14, 3.5.1.16
   H2O + N-Acetylornithine <=> Acetate + Ornithine  (cytosol)
   Genes: cdc:CD196_0319

20. Ornithine Decarboxylase, EC 4.1.1.17
   Ornithine + H+ => CO2 + Putrescine  (cytosol)
   Genes: nsh:GXM_10276

21. L-erythro-4-Hydroxyglutamate:2-oxoglutarate aminotransferase, EC 2.6.1.1, 2.6.1.23
   (2S,4R)-2-amino-4-hydroxypentanedioate + 2-Oxoglutarate <=> (2R)-2-hydroxy-4-oxopentanedioate + L-Glutamate  (cytosol)
   Genes: cdf:CD630_01070 or cdf:CD630_13390 or pdc:CDIF630_03092

22. 4-Guanidinobutanamide amidohydrolase, EC 3.5.1.4
   4-Guanidinobutanamide + H2O => 4-Guanidinobutanoate + NH3  (cytosol)
   Genes: fbt:D770_25305 or vei:Veis_0353 or lagg:B0E33_10030

23. HPROa, EC 1.5.1.2
   trans-4-Hydroxy-L-proline + NAD <=> 3-Hydroxy-L-1-pyrroline-5-carboxylate + NADH + 2 H+  (cytosol)
   Genes: cdc:CD196_1368 or cdc:CD196_3096 or tphg:FUT81_06700 or fpla:A4U99_07255

24. L-hydroxyproline dehydrogenase (NADP), EC 1.5.1.2
   NADP + trans-4-Hydroxy-L-proline <=> NADPH + 2 H+ + 3-Hydroxy-L-1-pyrroline-5-carboxylate  (cytosol)
   Genes: cdc:CD196_1368 or cdc:CD196_3096 or tphg:FUT81_06700 or fpla:A4U99_07255

25. Atp:L-Arginine Nomega-Phosphotransferase, EC 2.7.3.3
   ATP + L-Arginine <=> Phosphoarginine + ADP + H+  (cytosol)
   Genes: nsa:Nitsa_0767

26. Creatinine iminohydrolase, EC 3.5.4.1, 3.5.4.21
   Creatinine + H2O + H+ <=> N-Methylhydantoin + NH3  (cytosol)
   Genes: loki:Lokiarch_40350

27. N-Methylimidazolidine-2,4-dione amidohydrolase (ATP-hydrolysing), EC 3.5.2.14
   2 H2O + ATP + N-Methylhydantoin => N-Carbamoylsarcosine + ADP + Phosphate + 2 H+  (cytosol)
   Genes: erf:FIU90_14340

28. N4-Acetylaminobutanal:NAD+ oxidoreductase, EC 1.2.1.3
   N4-Acetylaminobutanal + H2O + NAD <=> 4-Acetamidobutanoate + NADH + 2 H+  (cytosol)
   Genes: cdc:CD196_2070

29. 4-Aminobutyraldehyde:NAD+ oxidoreductase, EC 1.2.1.3
   4-Aminobutanal + H2O + NADP <=> NADPH + 2 H+ + GABA  (cytosol)
   Genes: cdc:CD196_2070

30. 1-pyrroline dehydrogenase, EC 1.2.1.-, 1.2.1.19, 1.2.1.3
   H2O + NAD + 4-Aminobutanal <=> NADH + 2 H+ + GABA  (cytosol)
   Genes: cdc:CD196_2070

31. Creatinine amidohydrolase, EC 3.5.2.10
   Creatinine + H2O <=> Creatine  (cytosol)
   Genes: crs:FQB35_12790

Subsystem: Arginine and proline metabolism